Reactions with no subsystem in Elusimicrobium minutum Pei191 (part 3 of 3)
Subsystem of Elusimicrobium_minutum_Pei191_SEED_model (yw595/SEED), a genome-scale metabolic model of Elusimicrobium minutum Pei191. It holds 448 reactions and 136 genes.

291. Dipeptide transport via ABC system (gly-glu)
   H2O [cytosol] + ATP [cytosol] + gly-glu-L [extracellular] -> ADP [cytosol] + Phosphate [cytosol] + H+ [cytosol] + gly-glu-L [cytosol]
   Genes: (peg.1289 and peg.1290 and peg.1291 and peg.1292) or (peg.137)

292. 6-methyl-3-oxo-heptanoyl-ACP:NADP+ oxidoreductase, EC 1.1.1.0
   NADPH + H+ + 6-methyl-3-oxo-heptanoyl-ACP <-> NADP + 6-methyl-3-hydroxy-heptanoyl-ACP  (cytosol)
   Genes: (peg.315) or (peg.687)

293. 6-methyl-3-hydroxy-heptanoyl-ACP hydro-lyase, EC 4.2.1.0
   6-methyl-3-hydroxy-heptanoyl-ACP <-> H2O + 6-methyl-trans-hept-2-enoyl-ACP  (cytosol)
   Genes: peg.80

294. 3-Hydroxyoctodecanoyl-ACP:NADP+ oxidoreductase, EC 1.1.1.0
   NADPH + H+ + 3-Oxooctodecanoyl-ACP <-> NADP + 3-Hydroxyoctodecanoyl-ACP  (cytosol)
   Genes: (peg.315) or (peg.687)

295. trans-Octodec-2-enoyl-ACP hydro-lyase, EC 4.2.1.0
   3-Hydroxyoctodecanoyl-ACP <-> H2O + trans-Octodec-2-enoyl-ACP  (cytosol)
   Genes: peg.80

296. Gly-Leu ABC transporters, EC 3.A.1.5.-
   H2O [cytosol] + ATP [cytosol] + Gly-Leu [extracellular] -> ADP [cytosol] + Phosphate [cytosol] + Gly-Leu [cytosol]
   Genes: (peg.1289 and peg.1290 and peg.1291 and peg.1292) or (peg.137)

297. Glycolate oxidase
   Glycolate + 2-Demethylmenaquinone 8 -> Glyoxalate + 2-Demethylmenaquinol 8  (cytosol)
   Genes: peg.52 and peg.53

298. Glycolate oxidase
   Glycolate + Ubiquinone-8 <-> Glyoxalate + Ubiquinol-8  (cytosol)
   Genes: peg.52 and peg.53

299. NADH dehydrogenase (demethylmenaquinone-8 & 2.8 protons), EC 1.6.5.3
   NADH [cytosol] + 3.8 H+ [cytosol] + 2-Demethylmenaquinone 8 [cytosol] <-> NAD [cytosol] + 2.8 H+ [extracellular] + 2-Demethylmenaquinol 8 [cytosol]
   Genes: peg.1181

300. Xanthosine transport via proton symport
   H+ [extracellular] + Xanthosine [extracellular] <-> H+ [cytosol] + Xanthosine [cytosol]
   Genes: peg.140

301. NAD kinase (dTTP), EC 2.7.1.23
   NAD + TTP <-> NADP + dTDP  (cytosol)
   Genes: peg.439

302. rhamnosyltransferase I (LPS core biosynthesis)
   dTDP-rhamnose + kdo-phospho-heptosyl-phospho-heptosyl-heptosyl-kdo2-lipidA <-> dTDP + inner core oligosaccharide lipid A  (cytosol)
   Genes: INITIALGAPFILLING

303. glucosyltransferase I (LPS core synthesis), EC 2.4.1.-
   UDP-glucose + inner core oligosaccharide lipid A <-> UDP + glucosyl-inner core oligosaccharide lipid A  (cytosol)
   Genes: INITIALGAPFILLING

304. galactosyltransferase I (LPS core synthesis), EC 2.4.1.-
   UDP-glucose + glucosyl-inner core oligosaccharide lipid A <-> UDP + galactosyl-glucosyl-inner core oligosaccharide lipid A  (cytosol)
   Genes: INITIALGAPFILLING

305. glucosyltransferase II (LPS core synthesis), EC 2.4.1.-
   UDP-glucose + galactosyl-glucosyl-inner core oligosaccharide lipid A <-> UDP + glucosyl-galactosyl-glucosyl-inner core oligosaccharide lipid A  (cytosol)
   Genes: INITIALGAPFILLING

306. glucosyltransferase III (LPS core synthesis), EC 2.4.1.-
   UDP-glucose + glucosyl-galactosyl-glucosyl-inner core oligosaccharide lipid A <-> UDP + glucosyl-glucosyl-galactosyl-glucosyl-inner core oligosaccharide lipid A  (cytosol)
   Genes: INITIALGAPFILLING

307. heptosyltransferase IV (LPS core synthesis), EC 2.4.1.56
   ADP-L-glycero-D-manno-heptose + glucosyl-glucosyl-galactosyl-glucosyl-inner core oligosaccharide lipid A <-> ADP + core oligosaccharide lipid A  (cytosol)
   Genes: INITIALGAPFILLING

308. 4-methyl-3-oxo-pentanoyl-ACP:NADP+ oxidoreductase, EC 1.1.1.0
   NADPH + H+ + 4-methyl-3-oxo-pentanoyl-ACP <-> NADP + 4-methyl-3-hydroxy-pentanoyl-ACP  (cytosol)
   Genes: (peg.315) or (peg.687)

309. 4-methyl-3-hydroxy-pentanoyl-ACP hydro-lyase, EC 4.2.1.0
   4-methyl-3-hydroxy-pentanoyl-ACP <-> H2O + 4-methyl-trans-pent-2-enoyl-ACP  (cytosol)
   Genes: peg.80

310. Lead (Pb+2) ABC transporter
   H2O [cytosol] + ATP [cytosol] + Pb [cytosol] -> ADP [cytosol] + Phosphate [cytosol] + H+ [cytosol] + Pb [extracellular]
   Genes: peg.1194

311. Dipeptide transport via ABC system (ala-asp), EC 3.6.3.23, 3.A.1.5.-
   H2O [cytosol] + ATP [cytosol] + ala-L-asp-L [extracellular] -> ADP [cytosol] + Phosphate [cytosol] + H+ [cytosol] + ala-L-asp-L [cytosol]
   Genes: (peg.1289 and peg.1290 and peg.1291 and peg.1292) or (peg.137)

312. isohexadecanoyl-lipoteichoic acid synthesis (n=24), linked, N-acetylglucosamine substituted, EC 2.7.8.-
   24 UDP-N-acetylglucosamine + Isohexadecanoyllipoteichoic acid (n=24), linked, unsubstituted <-> 24 UDP + Isohexadecanoyllipoteichoic acid (n=24), linked, N-acetyl-D-glucosamine  (cytosol)
   Genes: peg.935

313. ATP:nicotinamide-nucleotide adenylyltransferase, EC 2.7.7.18
   ATP + Nicotinamide ribonucleotide <-> NAD + PPi  (cytosol)
   Genes: peg.937

314. 8-methyl-3-oxo-nonanoyl-ACP:NADP+ oxidoreductase, EC 1.1.1.0
   NADPH + H+ + 8-methyl-3-oxo-nonanoyl-ACP <-> NADP + 8-methyl-3-hydroxy-nonanoyl-ACP  (cytosol)
   Genes: (peg.315) or (peg.687)

315. 8-methyl-3-hydroxy-nonanoyl-ACP hydro-lyase, EC 4.2.1.0
   8-methyl-3-hydroxy-nonanoyl-ACP <-> H2O + 8-methyl-trans-non-2-enoyl-ACP  (cytosol)
   Genes: peg.80

316. stearoyl-lipoteichoic acid synthesis (n=24), linked, N-acetylglucosamine substituted, EC 2.7.8.-
   24 UDP-N-acetylglucosamine + Stearoyllipoteichoic acid (n=24), linked, unsubstituted <-> 24 UDP + Stearoyllipoteichoic acid (n=24), linked, N-acetyl-D-glucosamine  (cytosol)
   Genes: peg.935

317. FACOAL160(ISO), EC 6.2.1.3
   ATP + CoA + H+ + fa6 -> PPi + AMP + fa6coa  (cytosol)
   Genes: (peg.1056) or (peg.1293)

318. (S)-2-Hydroxy-acid:oxygen 2-oxidoreductase, EC 1.1.3.15
   O2 + Glycolate -> H2O2 + Glyoxalate  (cytosol)
   Genes: peg.52

319. 2-Amino-4-hydroxy-6-(erythro-1,2,3-trihydroxypropyl), EC 3.1.3.1
   3 H2O + 7,8-Dihydroneopterin 3'-triphosphate -> 3 Phosphate + 3 H+ + Dihydroneopterin  (cytosol)
   Genes: peg.1275

320. S-adenosylmethione:2-demethylmenaquinone methyltransferase
   S-Adenosyl-L-methionine + 2-Demethylmenaquinone 8 -> S-Adenosyl-homocysteine + H+ + Menaquinone 8  (cytosol)
   Genes: peg.793

321. NADH dehydrogenase (menaquinone-8 & 2 protons), EC 1.6.5.3
   NADH [cytosol] + 3 H+ [cytosol] + Menaquinone 8 [cytosol] <-> NAD [cytosol] + 2 H+ [extracellular] + Menaquinol 8 [cytosol]
   Genes: peg.1181

322. NADPH Quinone Reductase (Menaquinone-8), EC 1.6.99.6
   NADPH + H+ + Menaquinone 8 -> NADP + Menaquinol 8  (cytosol)
   Genes: peg.1181

323. Glycolate oxidase
   Glycolate + Menaquinone 8 -> Glyoxalate + Menaquinol 8  (cytosol)
   Genes: peg.52 and peg.53

324. dihydroorotic acid (menaquinone-8), EC 1.3.3.1
   S-Dihydroorotate + Menaquinone 8 -> Orotate + Menaquinol 8  (cytosol)
   Genes: peg.759 and peg.760

325. Orotidine-5'-phosphate:pyrophosphate phosphoribosyltransferase, EC 2.4.2.10
   PRPP + Orotate -> PPi + Orotidylic acid  (cytosol)
   Genes: (peg.1402) or (peg.429)

326. Orotidine-5'-phosphate carboxy-lyase, EC 4.1.1.23
   H+ + Orotidylic acid -> CO2 + UMP  (cytosol)
   Genes: peg.761

327. 4-Nitrophenyl phosphate phosphohydrolase, EC 3.1.3.1
   H2O + 4-Nitrophenyl phosphate -> Phosphate + H+ + PNP  (cytosol)
   Genes: peg.1275

328. FACOAL150(anteiso), EC 6.2.1.3
   ATP + CoA + H+ + fa4 -> PPi + AMP + fa4coa  (cytosol)
   Genes: (peg.1056) or (peg.1293)

329. Dipeptide transport via ABC system (cgly), EC 3.6.3.23, 3.A.1.5.-
   H2O [cytosol] + ATP [cytosol] + Cys-Gly [extracellular] -> ADP [cytosol] + Phosphate [cytosol] + H+ [cytosol] + Cys-Gly [cytosol]
   Genes: (peg.1289 and peg.1290 and peg.1291 and peg.1292) or (peg.137)

330. Gly-Phe ABC transporters, EC 3.A.1.5.-
   H2O [cytosol] + ATP [cytosol] + Gly-Phe [extracellular] -> ADP [cytosol] + Phosphate [cytosol] + Gly-Phe [cytosol]
   Genes: (peg.1289 and peg.1290 and peg.1291 and peg.1292) or (peg.137)

331. palmitoyl-lipoteichoic acid synthesis (n=24), linked, N-acetylglucosamine substituted, EC 2.7.8.-
   24 UDP-N-acetylglucosamine + Palmitoyllipoteichoic acid (n=24), linked, unsubstituted <-> 24 UDP + Palmitoyllipoteichoic acid (n=24), linked, N-acetyl-D-glucosamine  (cytosol)
   Genes: peg.935

332. fatty-acid--CoA ligase (hexadecenoate), peroxisomal, EC 6.2.1.3
   ATP + CoA + H+ + hexadecenoate -> PPi + AMP + Hexadecenoyl-CoA  (cytosol)
   Genes: (peg.1056) or (peg.1293)

333. myristoyl-lipoteichoic acid synthesis (n=24), linked, N-acetylglucosamine substituted, EC 2.7.8.-
   24 UDP-N-acetylglucosamine + Myristoyllipoteichoic acid (n=24), linked, unsubstituted <-> 24 UDP + Myristoyllipoteichoic acid (n=24), linked, N-acetyl-D-glucosamine  (cytosol)
   Genes: peg.935

334. FACOAL150(ISO), EC 6.2.1.3
   ATP + CoA + H+ + fa3 -> PPi + AMP + fa3coa  (cytosol)
   Genes: (peg.1056) or (peg.1293)

335. Uracil hydro-lyase (adding D-ribose 5-phosphate), EC 4.2.1.70
   Uracil + ribose-5-phosphate <-> H2O + Pseudouridine 5'-phosphate  (cytosol)
   Genes: peg.384

336. (S)-Dihydroorotate:oxygen oxidoreductase, EC 1.3.3.1
   O2 + S-Dihydroorotate -> H2O2 + Orotate  (cytosol)
   Genes: peg.759 and peg.760

337. anteisoheptadecanoyl-lipoteichoic acid synthesis (n=24), linked, N-acetylglucosamine substituted, EC 2.7.8.-
   24 UDP-N-acetylglucosamine + Anteisoheptadecanoyllipoteichoic acid (n=24), linked, unsubstituted <-> 24 UDP + Anteisoheptadecanoyllipoteichoic acid (n=24), linked, N-acetyl-D-glucosamine  (cytosol)
   Genes: peg.935

338. trans,trans-Farnesyl-diphosphate:isopentenyl-diphosphate, EC 2.5.1.29
   Isopentenyldiphosphate + Farnesyldiphosphate -> PPi + Geranylgeranyl diphosphate  (cytosol)
   Genes: peg.271

339. Geranylgeranyl-diphosphate:geranylgeranyl-diphosphate, EC 2.5.1.32
   2 Geranylgeranyl diphosphate -> PPi + Prephytoene diphosphate  (cytosol)
   Genes: (peg.176) or (peg.28)

340. prephytoene diphosphate:geranylgeranyl-diphosphate, EC 2.5.1.32
   Prephytoene diphosphate -> PPi + 15-cis-Phytoene  (cytosol)
   Genes: (peg.176) or (peg.28)

341. prephytoene diphosphate:geranylgeranyl-diphosphate, EC 2.5.1.32
   Prephytoene diphosphate -> PPi + Phytoene  (cytosol)
   Genes: (peg.176) or (peg.28)

342. GGTT, EC 2.5.1.81
   Isopentenyldiphosphate + Geranylgeranyl diphosphate -> PPi + pendp  (cytosol)
   Genes: peg.271

343. PPTT, EC 2.5.1.33
   Isopentenyldiphosphate + pendp -> PPi + all-trans-Hexaprenyl diphosphate  (cytosol)
   Genes: peg.271

344. trans-hexaprenyltranstransferase, EC 2.5.1.30
   Isopentenyldiphosphate + all-trans-Hexaprenyl diphosphate -> PPi + all-trans-Heptaprenyl diphosphate  (cytosol)
   Genes: peg.271

345. rxn12008, EC 2.5.1.-
   Isopentenyldiphosphate + all-trans-Heptaprenyl diphosphate -> PPi + Farnesylfarnesylgeraniol  (cytosol)
   Genes: peg.271

346. Dipeptide transport via ABC system (ala-thr), EC 3.A.1.5.-
   H2O [cytosol] + ATP [cytosol] + ala-L-Thr-L [extracellular] -> ADP [cytosol] + Phosphate [cytosol] + H+ [cytosol] + ala-L-Thr-L [cytosol]
   Genes: (peg.1289 and peg.1290 and peg.1291 and peg.1292) or (peg.137)

347. Tetradecanoate transport via proton symport
   H+ [extracellular] + Myristic acid [extracellular] <-> H+ [cytosol] + Myristic acid [cytosol]
   Genes: (peg.1043) or (peg.952)

348. fatty-acid--CoA ligase (tetradecanoate), EC 6.2.1.3
   ATP + CoA + H+ + Myristic acid -> PPi + AMP + Myristoyl-CoA  (cytosol)
   Genes: (peg.1056) or (peg.1293)

349. XMP:pyrophosphate phosphoribosyltransferase, EC 2.4.2.8
   PRPP + XAN -> PPi + XMP  (cytosol)
   Genes: peg.1381

350. adenylate kinase (Inorganic triphosphate), EC 2.7.4.3
   AMP + H+ + Triphosphate <-> ADP + PPi  (cytosol)
   Genes: peg.1458

351. Carbonic acid hydro-lyase, EC 4.2.1.1
   H+ + H2CO3 <-> H2O + CO2  (cytosol)
   Genes: peg.1055

352. 5'-nucleotidase (dUMP), EC 3.1.3.5
   H2O + dUMP -> Phosphate + H+ + Deoxyuridine  (cytosol)
   Genes: (peg.1077) or (peg.1531 and peg.1532)

353. Dipeptide transport via ABC system (ala-glu), EC 3.A.1.5.-
   H2O [cytosol] + ATP [cytosol] + ala-L-glu-L [extracellular] -> ADP [cytosol] + Phosphate [cytosol] + H+ [cytosol] + ala-L-glu-L [cytosol]
   Genes: (peg.1289 and peg.1290 and peg.1291 and peg.1292) or (peg.137)

354. Dipeptide transport via ABC system (gly-gln), EC 3.6.3.23, 3.A.1.5.-
   H2O [cytosol] + ATP [cytosol] + Gly-Gln [extracellular] -> ADP [cytosol] + Phosphate [cytosol] + H+ [cytosol] + Gly-Gln [cytosol]
   Genes: (peg.1289 and peg.1290 and peg.1291 and peg.1292) or (peg.137)

355. Dipeptide transport via ABC system (gly-pro-L), EC 3.A.1.5.-
   H2O [cytosol] + ATP [cytosol] + gly-pro-L [extracellular] -> ADP [cytosol] + Phosphate [cytosol] + H+ [cytosol] + gly-pro-L [cytosol]
   Genes: (peg.1289 and peg.1290 and peg.1291 and peg.1292) or (peg.137)

356. aminopeptidase
   H2O + gly-pro-L -> Glycine + H+ + L-Proline  (cytosol)
   Genes: (peg.1456) or (peg.762 and peg.763)

357. ITP:cytidine 5'-phosphotransferase, EC 2.7.1.48
   ITP + Cytidine <-> CMP + IDP  (cytosol)
   Genes: peg.562

358. Nicotinate D-ribonucleotide phosphohydrolase, EC 3.1.3.5
   H2O + Nicotinate ribonucleotide -> Phosphate + H+ + Nicotinate D-ribonucleoside  (cytosol)
   Genes: (peg.1077) or (peg.1531 and peg.1532)

359. Nicotinate D-ribonucleoside:orthophosphate ribosyltransferase, EC 2.4.2.1
   Phosphate + Nicotinate D-ribonucleoside <-> Niacin + Ribose 1-phosphate  (cytosol)
   Genes: peg.650

360. N-Ribosylnicotinamide:orthophosphate ribosyltransferase, EC 2.4.2.1
   Phosphate + N-Ribosylnicotinamide <-> Nicotinamide + Ribose 1-phosphate  (cytosol)
   Genes: peg.650

361. cadminum transport out via antiport
   H+ [extracellular] + K+ [extracellular] + Cd2+ [cytosol] <-> H+ [cytosol] + K+ [cytosol] + Cd2+ [extracellular]
   Genes: peg.955

362. isotetradecanoyl-lipoteichoic acid synthesis (n=24), linked, N-acetylglucosamine substituted, EC 2.7.8.-
   24 UDP-N-acetylglucosamine + Isotetradecanoyllipoteichoic acid (n=24), linked, unsubstituted <-> 24 UDP + Isotetradecanoyllipoteichoic acid (n=24), linked, N-acetyl-D-glucosamine  (cytosol)
   Genes: peg.935

363. Nicotinamide ribonucleotide phosphohydrolase, EC 3.1.3.5
   H2O + Nicotinamide ribonucleotide -> Phosphate + H+ + N-Ribosylnicotinamide  (cytosol)
   Genes: (peg.1077) or (peg.1531 and peg.1532)

364. Dipeptide transport via ABC system (gly-asn), EC 3.A.1.5.-
   H2O [cytosol] + ATP [cytosol] + gly-asn-L [extracellular] -> ADP [cytosol] + Phosphate [cytosol] + H+ [cytosol] + gly-asn-L [cytosol]
   Genes: (peg.1289 and peg.1290 and peg.1291 and peg.1292) or (peg.137)

365. isopentadecanoyl-lipoteichoic acid synthesis (n=24), linked, N-acetylglucosamine substituted, EC 2.7.8.-
   24 UDP-N-acetylglucosamine + Isopentadecanoyllipoteichoic acid (n=24), linked, unsubstituted <-> 24 UDP + Isopentadecanoyllipoteichoic acid (n=24), linked, N-acetyl-D-glucosamine  (cytosol)
   Genes: peg.935

366. PIt6, EC 2.A.20.-.-
   Phosphate [cytosol] + H+ [cytosol] -> Phosphate [extracellular] + H+ [extracellular]
   Genes: peg.45

367. FACOAL170(anteiso), EC 6.2.1.3
   ATP + CoA + H+ + fa12 -> PPi + AMP + fa12coa  (cytosol)
   Genes: (peg.1056) or (peg.1293)

368. cadmium transport out via ABC system, EC 3.6.3.3, 3.6.3.46, 3.A.3.-.-
   H2O [cytosol] + ATP [cytosol] + Cd2+ [cytosol] -> ADP [cytosol] + Phosphate [cytosol] + H+ [cytosol] + Cd2+ [extracellular]
   Genes: peg.1194

369. Phosphoenolpyruvate:UDP-N-acetyl-D-glucosamine, EC 2.5.1.7
   UDP-N-acetylglucosamine + Phosphoenolpyruvate <-> Phosphate + H+ + UDP-N-acetylglucosamine enolpyruvate  (cytosol)
   Genes: peg.1146

370. UDP-N-acetylmuramate:NADP+ oxidoreductase, EC 1.1.1.158, 1.3.1.98
   NADPH + H+ + UDP-N-acetylglucosamine enolpyruvate -> NADP + UDP-MurNAc  (cytosol)
   Genes: peg.1328

371. rxn04712, EC 4.1.99.-
   Fumarate + 2-Methylnaphthalene -> Naphthyl-2-methyl-succinic acid  (cytosol)
   Genes: peg.1340

372. (R,R)-Tartrate hydro-lyase, EC 4.2.1.81
   Tartrate -> H2O + Oxaloacetate  (cytosol)
   Genes: peg.303 and peg.304

373. ATP:dTMP phosphotransferase, EC 2.7.4.4
   ATP + dUMP <-> ADP + dUDP  (cytosol)
   Genes: peg.738

374. Dipeptide transport via ABC system (ala-gln), EC 3.6.3.23, 3.A.1.5.-
   H2O [cytosol] + ATP [cytosol] + Ala-Gln [extracellular] -> ADP [cytosol] + Phosphate [cytosol] + H+ [cytosol] + Ala-Gln [cytosol]
   Genes: (peg.1289 and peg.1290 and peg.1291 and peg.1292) or (peg.137)

375. D-AlanineD-Alanine ligase (ADP-forming), EC 6.3.2.4
   ATP + 2 D-Alanine -> ADP + Phosphate + H+ + Ala-Ala  (cytosol)
   Genes: peg.1143

376. UDP-N-acetylmuramoyl-L-alanyl-D-glutamyl-meso-2,6-, EC 6.3.2.15
   ATP + Ala-Ala + UDP-N-acetylmuramoyl-L-alanyl-D-gamma-glutamyl-meso-2-6-diaminopimelate -> ADP + Phosphate + H+ + UDP-N-acetylmuramoyl-L-alanyl-D-glutamyl-6-carboxy-L-lysyl-D-alanyl- D-alanine  (cytosol)
   Genes: peg.1309

377. dihydoorotic acid dehydrogenase (quinone8), EC 1.3.3.1, 1.3.5.2
   S-Dihydroorotate + Ubiquinone-8 -> Orotate + Ubiquinol-8  (cytosol)
   Genes: peg.759 and peg.760

378. NADPH Quinone Reductase (2-Demethylmenaquinone-8), EC 1.6.99.6
   NADPH + H+ + 2-Demethylmenaquinone 8 -> NADP + 2-Demethylmenaquinol 8  (cytosol)
   Genes: peg.1181

379. ATP phosphohydrolase (protein-secreting), EC 3.6.1.3
   H2O + ATP -> ADP + Phosphate + H+  (cytosol)
   Genes: none (spontaneous)

380. 2-Oxo-4-methyl-3-carboxypentanoate decarboxylation
   H+ + 2-isopropyl-3-oxosuccinate -> CO2 + 4MOP  (cytosol)
   Genes: none (spontaneous)

381. rxn04132
   H2O + 5-Hydroxyisourate -> CO2 + (R)-Allantoin  (cytosol)
   Genes: none (spontaneous)

382. rxn04133
   H2O + 5-Hydroxyisourate -> CO2 + Allantoin  (cytosol)
   Genes: none (spontaneous)

383. H2Ot5
   H2O [cytosol] -> H2O [extracellular]
   Genes: none (spontaneous)

384. CO2 transport via diffusion
   CO2 [extracellular] <-> CO2 [cytosol]
   Genes: none (spontaneous)

385. O2 transport via diffusion
   O2 [extracellular] <-> O2 [cytosol]
   Genes: none (spontaneous)

386. rxn05116
   H+ + 2-Amino-3-oxo-4-phosphonooxybutyrate -> CO2 + 3-Amino-2-oxopropyl phosphate  (cytosol)
   Genes: none (spontaneous)

387. rxn03012, EC 3.5.99.-
   L-2-Amino-6-oxopimelate -> H2O + H+ + tetrahydrodipicolinate  (cytosol)
   Genes: none (spontaneous)

388. carbamate hydro-lyase, EC 4.2.1.104
   2 H+ + Carbamate <-> CO2 + NH3  (cytosol)
   Genes: none (spontaneous)

389. L-2-amino-3-oxobutanoate decarboxylation (spontaneous)
   H+ + L-2-Amino-acetoacetate -> CO2 + Aminoacetone  (cytosol)
   Genes: none (spontaneous)

390. rxn04457
   H+ + 5-Hydroxy-2-oxo-4-ureido-2,5-dihydro-1H-imidazole-5-carboxylate -> CO2 + (R)-Allantoin  (cytosol)
   Genes: none (spontaneous)

391. rxn04456, EC 4.1.1.-
   H+ + 5-Hydroxy-2-oxo-4-ureido-2,5-dihydro-1H-imidazole-5-carboxylate -> CO2 + Allantoin  (cytosol)
   Genes: none (spontaneous)

392. 2-Aminoadipate 6-semialdehyde, EC 1.4.1.18
   2-Aminoadipate 6-semialdehyde -> H2O + H+ + delta1-Piperideine-6-L-carboxylate  (cytosol)
   Genes: none (spontaneous)

393. 6-Amino-2-oxohexanoate cyclation
   2-Oxo-6-aminocaproate -> H2O + H+ + delta1-Piperideine-2-carboxylate  (cytosol)
   Genes: none (spontaneous)

394. Urea transport via facilitate diffusion
   Urea [extracellular] <-> Urea [cytosol]
   Genes: none (spontaneous)

395. L-Arginine amidinohydrolase, EC 3.5.3.1
   H2O + L-Arginine <-> Ornithine + Urea  (cytosol)
   Genes: GAPFILLING

396. magnesium transport via ABC system, EC 3.6.3.2, 7.2.2.m
   H2O [cytosol] + ATP [cytosol] + Mg_Mg [extracellular] -> ADP [cytosol] + Phosphate [cytosol] + H+ [cytosol] + Mg_Mg [cytosol]
   Genes: UNIVERSAL

397. Fe3+-ABC transport, EC 3.6.3.30, 7.2.2.e
   H2O [cytosol] + ATP [cytosol] + fe3 [extracellular] -> ADP [cytosol] + Phosphate [cytosol] + H+ [cytosol] + fe3 [cytosol]
   Genes: UNIVERSAL

398. UDP-2,3-bis(3-hydroxytetradecanoyl)glucosamine diphosphatase, EC 3.6.1.-
   H2O + UDP-2,3-bis(3-hydroxytetradecanoyl)glucosamine -> UMP + Lipid X  (cytosol)
   Genes: INITIALGAPFILLING

399. dTDP-6-deoxy-L-mannose:NADP+ 4-oxidoreductase, EC 1.1.1.133
   NADP + dTDP-rhamnose <-> NADPH + H+ + dTDP-4-oxo-L-rhamnose  (cytosol)
   Genes: INITIALGAPFILLING

400. L-Arginine carboxy-lyase, EC 4.1.1.19
   L-Arginine + H+ -> CO2 + Agmatine  (cytosol)
   Genes: GAPFILLING

401. 5,6,7,8-Tetrahydrofolate:NADP+ oxidoreductase, EC 1.5.1.3
   NADP + Tetrahydrofolate <-> NADPH + H+ + Dihydrofolate  (cytosol)
   Genes: GAPFILLING

402. Dihydrofolate:NADP+ oxidoreductase, EC 1.5.1.3
   NADP + Dihydrofolate <-> NADPH + H+ + Folate  (cytosol)
   Genes: GAPFILLING

403. FOLt
   H+ [extracellular] + Folate [extracellular] <-> H+ [cytosol] + Folate [cytosol]
   Genes: GAPFILLING

404. D-glyceraldehyde 3-phosphate:NADP+ oxidoreductase, EC 1.2.1.9
   H2O + NADP + Glyceraldehyde3-phosphate <-> NADPH + 2 H+ + 3-Phosphoglycerate  (cytosol)
   Genes: GAPFILLING

405. 5-methyltetrahydrofolate:NADP+ oxidoreductase, EC 1.5.1.20
   NADP + 5-Methyltetrahydrofolate <-> NADPH + H+ + 5-10-Methylenetetrahydrofolate  (cytosol)
   Genes: GAPFILLING

406. 5,10-Methylenetetrahydrofolate:dUMP C-methyltransferase, EC 2.1.1.45
   5-10-Methylenetetrahydrofolate + dUMP -> dTMP + Dihydrofolate  (cytosol)
   Genes: GAPFILLING

407. N6-Acetyl-LL-2,6-diaminoheptanedioate amidohydrolase, EC 3.5.1.47
   H2O + N-acetyl-LL-2,6-diaminopimelate <-> Acetate + LL-2,6-Diaminopimelate  (cytosol)
   Genes: GAPFILLING

408. Manganese-ABC transport, EC 3.6.3.35, 3.A.1.15.-, 7.2.2.c
   H2O [cytosol] + ATP [cytosol] + Mn2+ [extracellular] -> ADP [cytosol] + Phosphate [cytosol] + Mn2+ [cytosol] + H+ [cytosol]
   Genes: GAPFILLING

409. Cobalt-ABC transport
   H2O [cytosol] + ATP [cytosol] + Co2+ [extracellular] -> ADP [cytosol] + Phosphate [cytosol] + H+ [cytosol] + Co2+ [cytosol]
   Genes: GAPFILLING

410. Spermidine-ABC transport, EC 3.6.3.31
   H2O [cytosol] + ATP [cytosol] + Spermidine [extracellular] -> ADP [cytosol] + Phosphate [cytosol] + H+ [cytosol] + Spermidine [cytosol]
   Genes: GAPFILLING

411. Branched chain amino acid:H+ symporter (Isoleucine)
   H+ [extracellular] + L-Isoleucine [extracellular] <-> H+ [cytosol] + L-Isoleucine [cytosol]
   Genes: GAPFILLING

412. Dodecanoyl-[acyl-carrier protein]:malonyl-CoA, EC 1.3.1.9
   NADH + H+ + (2E)-Dodecenoyl-[acp] -> NAD + Dodecanoyl-ACP  (cytosol)
   Genes: GAPFILLING

413. Decanoyl-[acyl-carrier protein]:malonyl-CoA, EC 1.3.1.9
   NADH + H+ + (2E)-Decenoyl-[acp] -> NAD + Decanoyl-ACP  (cytosol)
   Genes: GAPFILLING

414. Tetradecanoyl-[acyl-carrier protein]:malonyl-CoA, EC 1.3.1.10
   NADPH + H+ + (2E)-Tetradecenoyl-[acp] -> NADP + Myristoyl-ACP  (cytosol)
   Genes: GAPFILLING

415. Endotoxin Synthesis (myristoyl transferase), EC 2.3.1.-
   Lauroyl-KDO2-lipid IV(A) + Myristoyl-ACP -> kdo2-lipid a + ACP  (cytosol)
   Genes: INITIALGAPFILLING

416. heptosyltransferase I (LPS core synthesis), EC 2.4.1.-
   kdo2-lipid a + ADP-L-glycero-D-manno-heptose <-> ADP + heptosyl-kdo2-lipidA  (cytosol)
   Genes: INITIALGAPFILLING

417. heptosyltransferase II (LPS core synthesis), EC 2.4.1.-
   ADP-L-glycero-D-manno-heptose + heptosyl-kdo2-lipidA <-> ADP + heptosyl-heptosyl-kdo2-lipidA  (cytosol)
   Genes: peg.646

418. LPS heptose kinase I (LPS core synthesis), EC 2.7.-.-
   ATP + heptosyl-heptosyl-kdo2-lipidA <-> ADP + phospho-heptosyl-heptosyl-kdo2-lipidA  (cytosol)
   Genes: INITIALGAPFILLING

419. heptosyltransferase III (LPS core synthesis), EC 2.4.1.-
   ADP-L-glycero-D-manno-heptose + phospho-heptosyl-heptosyl-kdo2-lipidA <-> ADP + heptosyl-phospho-heptosyl-heptosyl-kdo2-lipidA  (cytosol)
   Genes: INITIALGAPFILLING

420. LPS heptose kinase II (LPS core synthesis)
   ATP + heptosyl-phospho-heptosyl-heptosyl-kdo2-lipidA <-> ADP + phospho-heptosyl-phospho-heptosyl-heptosyl-kdo2-lipidA  (cytosol)
   Genes: INITIALGAPFILLING

421. 3-deoxy-D-manno-octulosonic acid transferase III (LPS core biosynthesis)
   CMP-KDO + phospho-heptosyl-phospho-heptosyl-heptosyl-kdo2-lipidA <-> CMP + kdo-phospho-heptosyl-phospho-heptosyl-heptosyl-kdo2-lipidA  (cytosol)
   Genes: INITIALGAPFILLING

422. riboflavin transport in/out via proton symport
   H+ [extracellular] + Riboflavin [extracellular] <-> H+ [cytosol] + Riboflavin [cytosol]
   Genes: GAPFILLING

423. L-tryptophan transport in via proton symport, EC 2.A.3.1.-
   L-Tryptophan [extracellular] + H+ [extracellular] <-> L-Tryptophan [cytosol] + H+ [cytosol]
   Genes: GAPFILLING

424. L-valine transport in via proton symport
   H+ [extracellular] + L-Valine [extracellular] <-> H+ [cytosol] + L-Valine [cytosol]
   Genes: GAPFILLING

425. Thiamine transport in via proton symport
   H+ [extracellular] + Thiamin [extracellular] -> H+ [cytosol] + Thiamin [cytosol]
   Genes: GAPFILLING

426. Potassium ABC transporter, EC 3.6.3.10, 3.6.3.12, 7.2.2.d
   H2O [cytosol] + ATP [cytosol] + K+ [extracellular] -> ADP [cytosol] + Phosphate [cytosol] + H+ [cytosol] + K+ [cytosol]
   Genes: GAPFILLING

427. calcium transport via ABC system, EC 3.6.3.-
   H2O [cytosol] + ATP [cytosol] + Ca2+ [extracellular] -> ADP [cytosol] + Phosphate [cytosol] + Ca2+ [cytosol] + H+ [cytosol]
   Genes: GAPFILLING

428. Amylomaltase (maltotriose), EC 2.4.1.25, 2.4.1.8, 3.2.1.20
   Maltose + Amylotriose <-> D-Glucose + Maltotetraose  (cytosol)
   Genes: peg.396

429. Amylomaltase (maltotetraose), EC 2.4.1.25, 2.4.1.8, 3.2.1.20
   Maltose + Maltotetraose <-> D-Glucose + Maltopentaose  (cytosol)
   Genes: peg.396

430. Amylomaltase (maltopentaose), EC 2.4.1.25, 2.4.1.8, 3.2.1.20
   Maltose + Maltopentaose <-> D-Glucose + Maltohexaose  (cytosol)
   Genes: peg.396

431. Amylomaltase (maltohexaose), EC 2.4.1.25
   Maltose + Maltohexaose <-> D-Glucose + Maltoheptaose  (cytosol)
   Genes: peg.396

432. ATP pyrophosphate-lyase (cyclizing), EC 4.6.1.1
   ATP -> PPi + cAMP  (cytosol)
   Genes: peg.617

433. Coproporphyrinogen:oxygen oxidoreductase(decarboxylating), EC 1.3.3.3
   O2 + 2 H+ + CoproporphyrinogenIII <-> 2 H2O + 2 CO2 + ProtoporphyrinogenIX  (cytosol)
   Genes: peg.58

434. isopentadecanoyl-lipoteichoic acid synthesis (n=24), linked, glucose substituted, EC 2.4.1.52
   24 UDP-glucose + Isopentadecanoyllipoteichoic acid (n=24), linked, unsubstituted <-> 24 UDP + Isopentadecanoyllipoteichoic acid (n=24), linked, glucose substituted  (cytosol)
   Genes: peg.19

435. cpd00155 phosphorylase
   Phosphate + H+ + Glycogen <-> Glucose-1-phosphate + glycogen(n-1)  (cytosol)
   Genes: peg.278

436. UTP:alpha-D-glucose-1-phosphate uridylyltransferase, EC 2.7.7.9
   UTP + Glucose-1-phosphate <-> PPi + UDP-glucose  (cytosol)
   Genes: GAPFILLING

437. Poly(glycerol-phosphate) alpha-glucosyltransferase, EC 2.4.1.52
   45 UDP-glucose + Prenol-45n teichoic acid <-> 45 UDP + Prenol-45n teichoic acid-glucose substituted  (cytosol)
   Genes: peg.19

438. myristoyl-lipoteichoic acid synthesis (n=24), linked, glucose substituted, EC 2.4.1.52
   24 UDP-glucose + Myristoyllipoteichoic acid (n=24), linked, unsubstituted <-> 24 UDP + Myristoyllipoteichoic acid (n=24), linked, glucose substituted  (cytosol)
   Genes: peg.19

439. stearoyl-lipoteichoic acid synthesis (n=24), linked, glucose substituted, EC 2.4.1.52
   24 UDP-glucose + Stearoyllipoteichoic acid (n=24), linked, unsubstituted <-> 24 UDP + Stearoyllipoteichoic acid (n=24), linked, glucose substituted  (cytosol)
   Genes: peg.19

440. palmitoyl-lipoteichoic acid synthesis (n=24), linked, glucose substituted, EC 2.4.1.52
   24 UDP-glucose + Palmitoyllipoteichoic acid (n=24), linked, unsubstituted <-> 24 UDP + Palmitoyllipoteichoic acid (n=24), linked, glucose substituted  (cytosol)
   Genes: peg.19

441. isoheptadecanoyl-lipoteichoic acid synthesis (n=24), linked, glucose substituted, EC 2.4.1.52
   24 UDP-glucose + Isoheptadecanoyllipoteichoic acid (n=24), linked, unsubstituted <-> 24 UDP + Isoheptadecanoyllipoteichoic acid (n=24), linked, glucose substituted  (cytosol)
   Genes: peg.19

442. anteisoheptadecanoyl-lipoteichoic acid synthesis (n=24), linked, glucose substituted, EC 2.4.1.52
   24 UDP-glucose + Anteisoheptadecanoyllipoteichoic acid (n=24), linked, unsubstituted <-> 24 UDP + Anteisoheptadecanoyllipoteichoic acid (n=24), linked, glucose substituted  (cytosol)
   Genes: peg.19

443. isohexadecanoyl-lipoteichoic acid synthesis (n=24), linked, glucose substituted, EC 2.4.1.52
   24 UDP-glucose + Isohexadecanoyllipoteichoic acid (n=24), linked, unsubstituted <-> 24 UDP + Isohexadecanoyllipoteichoic acid (n=24), linked, glucose substituted  (cytosol)
   Genes: peg.19

444. isotetradecanoyl-lipoteichoic acid synthesis (n=24), linked, glucose substituted, EC 2.4.1.52
   24 UDP-glucose + Isotetradecanoyllipoteichoic acid (n=24), linked, unsubstituted <-> 24 UDP + Isotetradecanoyllipoteichoic acid (n=24), linked, glucose substituted  (cytosol)
   Genes: peg.19

445. anteisopentadecanoyl-lipoteichoic acid synthesis (n=24), linked, glucose substituted, EC 2.4.1.52
   24 UDP-glucose + Anteisopentadecanoyllipoteichoic acid (n=24), linked, unsubstituted <-> 24 UDP + Anteisopentadecanoyllipoteichoic acid (n=24), linked, glucose substituted  (cytosol)
   Genes: peg.19

446. glycogen synthase (ADPGlc), EC 2.4.1.21
   ADPglucose + glycogen(n-1) <-> ADP + Glycogen  (cytosol)
   Genes: peg.1276

447. Copper transport via ABC system
   H2O [cytosol] + ATP [cytosol] + Cu2+ [extracellular] -> ADP [cytosol] + Phosphate [cytosol] + Cu2+ [cytosol] + H+ [cytosol]
   Genes: peg.1194

448. Copper export via ATPase, EC 3.6.3.-, 3.6.3.4, 3.A.3.-.-
   H2O [cytosol] + ATP [cytosol] + Cu2+ [cytosol] -> ADP [cytosol] + Phosphate [cytosol] + Cu2+ [extracellular] + H+ [cytosol]
   Genes: peg.1194